Mergem of draft translated to metanetx (mergem v1.1.0) (natJimenez/eukaryo_methods): mucin core 3 and core 4 O-glycosylation
Organism: an organism or community that the file does not name
3 reactions and 19 genes.
The model file names no subsystems; reactions are grouped by the subsystem or pathway that their identifiers have in BiGG, VMH, KEGG or MetaCyc, so a group may be only a fragment of its pathway.

- UDP-N-acetyl-α-D-galactosamine + a [glycoprotein]-(L-serine/L-threonine) => an N-acetyl-α-D-galactosalaminyl-[glycoprotein] + UDP + H+ in the cytosol. polypeptide N-acetylgalactosaminyltransferase, encoded by gp_EGW__ZERO____SEVEN____NINE____THREE____SEVEN______FOUR____SIX______ONE__ or gp_EGV__NINE____EIGHT____FOUR____ONE____SEVEN______FOUR____SIX______ONE__ or gp_EGV__NINE____ONE____SEVEN____SEVEN____ONE______FOUR____SIX______ONE__ or gp_EGV__NINE____EIGHT____FIVE____SEVEN____THREE______FOUR____SIX______ONE__ or gp_EGV__NINE____TWO____FOUR____EIGHT____FOUR______FOUR____SIX______ONE__ or gp_EGW__ZERO____SEVEN____EIGHT____ONE____EIGHT______FOUR____SIX______ONE__ or gp_EGV__NINE____ONE____EIGHT____FIVE____THREE______FOUR____SIX______ONE__ or gp_EGW__ZERO____THREE____THREE____SIX____ONE______FOUR____SIX______ONE__ or gp_EGV__NINE____THREE____FIVE____THREE____FIVE______FOUR____SIX______ONE__ or gp_EGV__NINE____ONE____SEVEN____FIVE____SEVEN______FOUR____SIX______ONE__ or gp_EGW__ONE____FIVE____ONE____SIX____FOUR______FOUR____SIX______ONE__ or gp_EGW__ZERO____SIX____ZERO____SIX____ONE______FOUR____SIX______ONE__ or gp_EGW__ZERO____TWO____FOUR____THREE____FIVE______FOUR____SIX______ONE__ or gp_EGW__ZERO____SEVEN____EIGHT____ONE____SEVEN______FOUR____SIX______ONE__ or gp_EGW__ZERO____NINE____ZERO____FIVE____NINE______FOUR____SIX______ONE__ or gp_EGV__NINE____EIGHT____FIVE____ZERO____SIX______FOUR____SIX______ONE__ or gp_EGW__ONE____ONE____SEVEN____THREE____TWO______FOUR____SIX______ONE__.
- UDP-N-acetyl-α-D-glucosamine + an N-acetyl-α-D-galactosalaminyl-[glycoprotein] => core 3 + H+ + UDP in the cytosol. acetylgalactosaminyl-O-glycosyl-glycoprotein β-1,3-N-acetylglucosaminyltransferase, encoded by gp_EGW__ZERO____FOUR____TWO____EIGHT____ZERO______FOUR____SIX______ONE__.
- UDP-N-acetyl-α-D-glucosamine + core 3 => core 4 + H+ + UDP in the cytosol. acetylgalactosaminyl-O-glycosyl-glycoprotein beta-1,6-N-acetylglucosaminyltransferase, encoded by gp_EGV__NINE____NINE____NINE____ZERO____FIVE______FOUR____SIX______ONE__.

Genes: gp_EGW__ZERO____FOUR____TWO____EIGHT____ZERO______FOUR____SIX______ONE__, gp_EGV__NINE____NINE____NINE____ZERO____FIVE______FOUR____SIX______ONE__, gp_EGW__ZERO____SEVEN____NINE____THREE____SEVEN______FOUR____SIX______ONE__, gp_EGV__NINE____EIGHT____FOUR____ONE____SEVEN______FOUR____SIX______ONE__, gp_EGV__NINE____ONE____SEVEN____SEVEN____ONE______FOUR____SIX______ONE__, gp_EGV__NINE____EIGHT____FIVE____SEVEN____THREE______FOUR____SIX______ONE__, gp_EGV__NINE____TWO____FOUR____EIGHT____FOUR______FOUR____SIX______ONE__, gp_EGW__ZERO____SEVEN____EIGHT____ONE____EIGHT______FOUR____SIX______ONE__, gp_EGV__NINE____ONE____EIGHT____FIVE____THREE______FOUR____SIX______ONE__, gp_EGW__ZERO____THREE____THREE____SIX____ONE______FOUR____SIX______ONE__, gp_EGV__NINE____THREE____FIVE____THREE____FIVE______FOUR____SIX______ONE__, gp_EGV__NINE____ONE____SEVEN____FIVE____SEVEN______FOUR____SIX______ONE__, gp_EGW__ONE____FIVE____ONE____SIX____FOUR______FOUR____SIX______ONE__, gp_EGW__ZERO____SIX____ZERO____SIX____ONE______FOUR____SIX______ONE__, gp_EGW__ZERO____TWO____FOUR____THREE____FIVE______FOUR____SIX______ONE__, gp_EGW__ZERO____SEVEN____EIGHT____ONE____SEVEN______FOUR____SIX______ONE__, gp_EGW__ZERO____NINE____ZERO____FIVE____NINE______FOUR____SIX______ONE__, gp_EGV__NINE____EIGHT____FIVE____ZERO____SIX______FOUR____SIX______ONE__, gp_EGW__ONE____ONE____SEVEN____THREE____TWO______FOUR____SIX______ONE__